A KEGG organism pathway
Organism: Enterobacter sp. PGRG2 (Prokaryotes > Bacteria > Enterobacteria > Enterobacter)
Genes are placed on KEGG's reference pathway by orthology. The organism may not use every step.

[Genes]
  QRD42_10085: flagellin [K02406]
  lafA (QRD42_10860): (GenBank) lateral flagellin LafA [K02406]
  QRD42_13510: flagellin [K02406]
  QRD42_16735: flagellin [K02406]
  QRD42_16740: flagellin [K02406]
  QRD42_01970: fimbrial protein [K07345]
  QRD42_08625: fimbrial protein [K07345]
  QRD42_08640: fimbrial protein [K07345]

The pathway described above: Shigellosis - Enterobacter sp. PGRG2
KEGG pathway enj05131
Class: Human Diseases > Infectious disease: bacterial
